Inorganic Ion Transport and Metabolism in Helicobacter cinaedi CCUG 18818 ATCC BAA 847
Subsystem of EMBL GEMs Helicobacter cinaedi CCUG 18818 ATCC BAA 847, a genome-scale metabolic model of Helicobacter cinaedi CCUG 18818 ATCC BAA 847. It holds 17 reactions and 6 genes.
The model file names no subsystems; reactions are grouped by the subsystem or pathway that their identifiers have in BiGG, VMH, KEGG or MetaCyc, so a group may be only a fragment of its pathway.

- Calcium [cytosol] + Sodium [periplasm] <-> Sodium [cytosol] + Calcium [periplasm]. Calcium / sodium antiporter (1:1), no gene assigned.
- Cadmium [periplasm] -> Cadmium [cytosol]. Cadmium (+2) transport in via permease (no H+), no gene assigned.
- H+ [cytosol] + 2 Chloride [periplasm] -> 2 Chloride [cytosol] + H+ [periplasm]. Chloride transport out via proton antiport (2:1) (periplasm), no gene assigned.
- Co2+ [periplasm] -> Co2+ [cytosol]. Cobalt transport in via permease (no H+), no gene assigned.
- ATP [cytosol] + Cu2+ [cytosol] + H2O [cytosol] -> ADP [cytosol] + H+ [cytosol] + Phosphate [cytosol] + Cu2+ [periplasm]. Copper (Cu+2) ABC transporter (periplasm) (EC 3.6.3.4), encoded by WP_015453839.1.
- Potassium [cytosol] + H+ [periplasm] -> H+ [cytosol] + Potassium [periplasm]. Potassium transport out via proton antiport (periplasm), encoded by WP_015453877.1.
- Magnesium [periplasm] -> Magnesium [cytosol]. Magnesium (+2) transport in via diffusion, no gene assigned.
- ATP [cytosol] + H2O [cytosol] + Molybdate [periplasm] -> ADP [cytosol] + H+ [cytosol] + Molybdate [cytosol] + Phosphate [cytosol]. Molybdate transport via ABC system (periplasm) (EC 3.6.3.29), no gene assigned.
- Ammonium [periplasm] <-> Ammonium [cytosol]. Ammonia reversible transport (periplasm), spontaneous (no gene).
- ATP [cytosol] + H2O [cytosol] + Salmochelin-S4-Fe-III [periplasm] -> ADP [cytosol] + H+ [cytosol] + Phosphate [cytosol] + Salmochelin-S4-Fe-III [cytosol]. Salmochelin S4 Fe III transport via ABC system periplasm, no gene assigned.
- Reduced riboflavin + 2 Salmochelin-S4-Fe-III -> 2 Fe2+ + 2 H+ + Riboflavin + 2 Salmochelin-S4 in the cytosol. Salmochelin S4 Fe III reduction Fe III unloading, no gene assigned.
- H+ [periplasm] + Salmochelin-S4 [periplasm] -> H+ [cytosol] + Salmochelin-S4 [extracellular space]. Salmochelin S4 transport secretion periplasm, no gene assigned.
- H+ [periplasm] + Sulfate [periplasm] -> H+ [cytosol] + Sulfate [cytosol]. Sulfate transport in via proton symport (periplasm to cytoplasm), no gene assigned.
- H+ [periplasm] + Nitrite [periplasm] <-> H+ [cytosol] + Nitrite [cytosol]. Nitrite transport in via proton symport, reversible (periplasm), no gene assigned.
- Nitrite [cytosol] + Nitrate [periplasm] -> Nitrate [cytosol] + Nitrite [periplasm]. Nitrate transport in via nitrite antiport (periplasm), no gene assigned.
- ATP [cytosol] + H2O [cytosol] + Zinc [cytosol] -> ADP [cytosol] + H+ [cytosol] + Phosphate [cytosol] + Zinc [periplasm]. Zinc (Zn+2) ABC transporter, efflux (periplasm) (EC 3.6.3.5), encoded by WP_015453281.1.
- ATP [cytosol] + H2O [cytosol] + Zinc [periplasm] -> ADP [cytosol] + H+ [cytosol] + Phosphate [cytosol] + Zinc [cytosol]. Zinc (Zn+2) transport via ABC system (periplasm) (EC 3.6.3.5), encoded by WP_002956619.1 and WP_002956620.1 and WP_002956621.1.